One subsystem of AGORA2 Streptococcus agalactiae GB00012, a genome-scale metabolic model of Streptococcus agalactiae GB00012, version 2.01: 3 reactions and 8 genes.

1. 3, 4-Dihydroxyphenylethyleneglycol:NAD+ Oxidoreductase, EC 1.1.1.1
   3,4-Dihydroxymandelaldehyde + H+ + NADH <=> 3,4-Dihydroxyphenylethyleneglycol + NAD+  (cytosol)
   Genes: SAG0302_RS111335 or SAG0302_RS111330 or QOR44_RS07990 [WP_001200719.1]

2. ATP:[protein]-L-tyrosine O-phosphotransferase (receptor-type)
   ATP + H+ + Protein tyrosine <=> Protein Tyrosine Phosphate + ADP  (cytosol)
   Genes: WP_000884290.1 or WP_041971581.1 or WP_001215138.1

3. Tyrosine Transaminase, EC 2.6.1.1, 2.6.1.5, 2.6.1.57, 2.6.1.9
   2-Oxoglutarate + L-tyrosine <=> 3-(4-hydroxyphenyl)pyruvate + L-glutamate  (cytosol)
   Genes: 1154893.3.2098_18.peg or 1154893.3.843_21.peg

Genes: SAG0302_RS111335, SAG0302_RS111330, QOR44_RS07990, WP_000884290.1, WP_041971581.1, WP_001215138.1, 1154893.3.2098_18.peg, 1154893.3.843_21.peg

Subsystem: Tyrosine metabolism